wax esters biosynthesis II in an organism or community that the file does not name
Subsystem of BC (cumbof/muODE), a genome-scale metabolic model of an organism or community that the file does not name. It holds 33 reactions and 3 genes.

reaction | equation | compartment | EC | gene rule | PMID
Butanoate:CoA ligase (AMP-forming) | ATP + CoA + Butyrate -> H+ + AMP + PPi + Butyryl-CoA | cytosol | 6.2.1.2, 6.2.1.3 | CP022412_2_1114 or CP022412_2_421 or CP022412_2_980 | -
Palmitate:CoA ligase (AMP-forming) | ATP + CoA + Palmitate -> H+ + AMP + PPi + Palmitoyl-CoA | cytosol | 6.2.1.2, 6.2.1.3 | CP022412_2_1114 or CP022412_2_421 or CP022412_2_980 | -
FACOAL140(ISO) | ATP + CoA + fa1 -> AMP + PPi + fa1coa | cytosol | 6.2.1.2, 6.2.1.3 | CP022412_2_1114 or CP022412_2_421 or CP022412_2_980 | -
FACOAL150(anteiso) | ATP + CoA + fa4 -> AMP + PPi + fa4coa | cytosol | 6.2.1.2, 6.2.1.3 | CP022412_2_1114 or CP022412_2_421 or CP022412_2_980 | -
FACOAL150(ISO) | ATP + CoA + fa3 -> AMP + PPi + fa3coa | cytosol | 6.2.1.2, 6.2.1.3 | CP022412_2_1114 or CP022412_2_421 or CP022412_2_980 | -
FACOAL160(ISO) | ATP + CoA + fa6 -> AMP + PPi + fa6coa | cytosol | 6.2.1.2, 6.2.1.3 | CP022412_2_1114 or CP022412_2_421 or CP022412_2_980 | -
FACOAL170(anteiso) | ATP + CoA + fa12 -> AMP + PPi + fa12coa | cytosol | 6.2.1.2, 6.2.1.3 | CP022412_2_1114 or CP022412_2_421 or CP022412_2_980 | -
FACOAL170(ISO) | ATP + CoA + fa11 -> AMP + PPi + fa11coa | cytosol | 6.2.1.2, 6.2.1.3 | CP022412_2_1114 or CP022412_2_421 or CP022412_2_980 | -
acyl-coenzyme A ligase | ATP + CoA + Myristic acid -> H+ + AMP + PPi + Myristoyl-CoA | cytosol | 6.2.1.2, 6.2.1.3 | CP022412_2_1114 or CP022412_2_421 or CP022412_2_980 | -
fatty-acid-CoA ligase (decanoate transport via vectoral Co-A coupling) | ATP [cytosol] + CoA [cytosol] + H+ [extracellular space] + Decanoate [extracellular space] -> 2 H+ [cytosol] + AMP [cytosol] + PPi [cytosol] + Decanoyl-CoA [cytosol] | several | 6.2.1.2, 6.2.1.3 | CP022412_2_1114 or CP022412_2_421 or CP022412_2_980 | -
fatty-acid-CoA ligase (dodecanoate transport via vectoral Co-A coupling) | ATP [cytosol] + CoA [cytosol] + H+ [extracellular space] + ddca [extracellular space] -> 2 H+ [cytosol] + AMP [cytosol] + PPi [cytosol] + Lauroyl-CoA [cytosol] | several | 6.2.1.2, 6.2.1.3 | CP022412_2_1114 or CP022412_2_421 or CP022412_2_980 | -
fatty-acid-CoA ligase (tetradecanoate transport via vectoral Co-A coupling) | ATP [cytosol] + CoA [cytosol] + H+ [extracellular space] + Myristic acid [extracellular space] -> 2 H+ [cytosol] + AMP [cytosol] + PPi [cytosol] + Myristoyl-CoA [cytosol] | several | 6.2.1.2, 6.2.1.3 | CP022412_2_1114 or CP022412_2_421 or CP022412_2_980 | -
fatty-acid-CoA ligase (tetradecenoate transport via vectoral Co-A coupling) | ATP [cytosol] + CoA [cytosol] + H+ [extracellular space] + tetradecenoate [extracellular space] -> H+ [cytosol] + AMP [cytosol] + PPi [cytosol] + Tetradecenoyl-CoA [cytosol] | several | 6.2.1.2, 6.2.1.3 | CP022412_2_1114 or CP022412_2_421 or CP022412_2_980 | -
fatty-acid-CoA ligase (hexadecanoate transport via vectoral Co-A coupling) | ATP [cytosol] + CoA [cytosol] + H+ [extracellular space] + Palmitate [extracellular space] -> 2 H+ [cytosol] + AMP [cytosol] + PPi [cytosol] + Palmitoyl-CoA [cytosol] | several | 6.2.1.2, 6.2.1.3 | CP022412_2_1114 or CP022412_2_421 or CP022412_2_980 | -
fatty-acid-CoA ligase (hexadecenoate transport via vectoral Co-A coupling) | ATP [cytosol] + CoA [cytosol] + H+ [extracellular space] + hexadecenoate [extracellular space] -> H+ [cytosol] + AMP [cytosol] + PPi [cytosol] + Hexadecenoyl-CoA [cytosol] | several | 6.2.1.2, 6.2.1.3 | CP022412_2_1114 or CP022412_2_421 or CP022412_2_980 | -
fatty-acid-CoA ligase (octadecanoate transport via vectoral Co-A coupling) | ATP [cytosol] + CoA [cytosol] + H+ [extracellular space] + ocdca [extracellular space] -> 2 H+ [cytosol] + AMP [cytosol] + PPi [cytosol] + strcoa [cytosol] | several | 6.2.1.2, 6.2.1.3 | CP022412_2_1114 or CP022412_2_421 or CP022412_2_980 | -
fatty-acid-CoA ligase (octadecenoate transport via vectoral Co-A coupling) | ATP [cytosol] + CoA [cytosol] + H+ [extracellular space] + octadecenoate [extracellular space] -> H+ [cytosol] + AMP [cytosol] + PPi [cytosol] + Octadecenoyl-CoA [cytosol] | several | 6.2.1.2, 6.2.1.3 | CP022412_2_1114 or CP022412_2_421 or CP022412_2_980 | -
fatty-acid-CoA ligase (hexanoate transport via vectoral Co-A coupling) | ATP [cytosol] + CoA [cytosol] + H+ [extracellular space] + Hexanoate [extracellular space] -> 2 H+ [cytosol] + AMP [cytosol] + PPi [cytosol] + Hexanoyl-CoA [cytosol] | several | 6.2.1.2, 6.2.1.3 | CP022412_2_1114 or CP022412_2_421 or CP022412_2_980 | -
fatty-acid-CoA ligase (octanoate transport via vectoral Co-A coupling) | ATP [cytosol] + CoA [cytosol] + H+ [extracellular space] + octanoate [extracellular space] -> 2 H+ [cytosol] + AMP [cytosol] + PPi [cytosol] + Octanoyl-CoA [cytosol] | several | 6.2.1.2, 6.2.1.3 | CP022412_2_1114 or CP022412_2_421 or CP022412_2_980 | -
octanoyl-CoA ligase | ATP + CoA + octanoate -> H+ + AMP + PPi + Octanoyl-CoA | cytosol | 6.2.1.2, 6.2.1.3 | CP022412_2_1114 or CP022412_2_421 or CP022412_2_980 | -
fatty-acid--CoA ligase (octadecynoate) | ATP + CoA + octadecynoate -> AMP + PPi + Octadecynoyl-CoA | cytosol | 6.2.1.2, 6.2.1.3 | CP022412_2_1114 or CP022412_2_421 or CP022412_2_980 | -
acyl-coenzyme A ligase | ATP + CoA + ocdca -> H+ + AMP + PPi + strcoa | cytosol | 6.2.1.2, 6.2.1.3 | CP022412_2_1114 or CP022412_2_421 or CP022412_2_980 | -
acyl-coenzyme A ligase | ATP + CoA + ddca -> H+ + AMP + PPi + Lauroyl-CoA | cytosol | 6.2.1.2, 6.2.1.3 | CP022412_2_1114 or CP022412_2_421 or CP022412_2_980 | -
fatty-acid--CoA ligase (decanoate), peroxisomal | ATP + CoA + Decanoate -> H+ + AMP + PPi + Decanoyl-CoA | cytosol | 6.2.1.2, 6.2.1.3 | CP022412_2_1114 or CP022412_2_421 or CP022412_2_980 | -
fatty-acid--CoA ligase (Iso-C16:1) | ATP + CoA + Fatty acid (Iso-C16:1) <-> H+ + AMP + PPi + Iso-C16:1 CoA | cytosol | 6.2.1.2, 6.2.1.3 | CP022412_2_1114 or CP022412_2_421 or CP022412_2_980 | -
fatty-acid--CoA ligase (anteiso-C17:1) | ATP + CoA + Fatty acid (Anteiso-C17:1) <-> H+ + AMP + PPi + Anteiso-C17:1 CoA | cytosol | 6.2.1.2, 6.2.1.3 | CP022412_2_1114 or CP022412_2_421 or CP022412_2_980 | -
fatty-acid--CoA ligase (Iso-C17:1) | ATP + CoA + Fatty acid (Iso-C17:1) <-> H+ + AMP + PPi + Iso-C17:1 CoA | cytosol | 6.2.1.2, 6.2.1.3 | CP022412_2_1114 or CP022412_2_421 or CP022412_2_980 | -
fatty-acid--CoA ligase (Iso-C14:0) | ATP + CoA + fa1 -> AMP + PPi + Iso-C14:0 CoA | cytosol | 6.2.1.2, 6.2.1.3 | CP022412_2_1114 or CP022412_2_421 or CP022412_2_980 | -
fatty-acid--CoA ligase (anteiso-C15:0) | ATP + CoA + fa4 -> AMP + PPi + Anteiso-C15:0 CoA | cytosol | 6.2.1.2, 6.2.1.3 | CP022412_2_1114 or CP022412_2_421 or CP022412_2_980 | -
fatty-acid--CoA ligase (Iso-C15:0) | ATP + CoA + fa3 -> AMP + PPi + Iso-C15:0 CoA | cytosol | 6.2.1.2, 6.2.1.3 | CP022412_2_1114 or CP022412_2_421 or CP022412_2_980 | -
fatty-acid--CoA ligase (Iso-C16:0) | ATP + CoA + fa6 -> AMP + PPi + Iso-C16:0 CoA | cytosol | 6.2.1.2, 6.2.1.3 | CP022412_2_1114 or CP022412_2_421 or CP022412_2_980 | -
fatty-acid--CoA ligase (Iso-C17:0) | ATP + CoA + fa11 -> AMP + PPi + Iso-C17:0 CoA | cytosol | 6.2.1.2, 6.2.1.3 | CP022412_2_1114 or CP022412_2_421 or CP022412_2_980 | -
acyl coa transferase (c18:1(c9)) | ATP + CoA + Oleate -> H+ + AMP + PPi + cis-octadec-9-enoyl-coa | cytosol | 6.2.1.2, 6.2.1.3 | CP022412_2_1114 or CP022412_2_421 or CP022412_2_980 | -

Genes: CP022412_2_1114, CP022412_2_421, CP022412_2_980